Biosynthesis of secondary metabolites - Staphylococcus aureus subsp. aureus ST228/16125 (MRSA) (part 2 of 2)
KEGG pathway sauw01110
Organism: Staphylococcus aureus subsp. aureus ST228/16125 (MRSA) (Prokaryotes > Bacteria > Bacilli > Staphylococcus)
The steps and any description are KEGG's general ones. This genome's genes are matched to them by orthology.

## Further reactions
* trans,trans-Farnesyl diphosphate <=> di-trans,poly-cis-Undecaprenyl diphosphate. trans,trans-Farnesyl diphosphate + 8 Isopentenyl diphosphate <=> di-trans,poly-cis-Undecaprenyl diphosphate + 8 Diphosphate (R06447, EC 2.5.1.31). Catalysed by undecaprenyl diphosphate synthase: uppS (SAI5S5_1009000).
* trans,trans-Farnesyl diphosphate <=> all-trans-Heptaprenyl diphosphate. trans,trans-Farnesyl diphosphate + 4 Isopentenyl diphosphate <=> all-trans-Heptaprenyl diphosphate + 4 Diphosphate (R09247, EC 2.5.1.30). Catalysed by heptaprenyl diphosphate synthase component 1: SAI5S5_1010610; heptaprenyl diphosphate synthase component 2: gerCC (SAI5S5_1010590).
* Acyl-carrier protein + Malonyl-CoA <=> Malonyl-[acyl-carrier protein]. Malonyl-CoA + Acyl-carrier protein <=> CoA + Malonyl-[acyl-carrier protein] (R01626, EC 2.3.1.39). Catalysed by [acyl-carrier-protein] S-malonyltransferase: fabD (SAI5S5_1008740).
* Acetyl-CoA <=> Malonyl-CoA. ATP + Acetyl-CoA + HCO3- <=> ADP + Orthophosphate + Malonyl-CoA (R00742, EC 6.4.1.2). Catalysed by acetyl-CoA carboxylase, biotin carboxylase subunit: accC (SAI5S5_1011050), SAI5S5_1011640; acetyl-CoA carboxylase carboxyl transferase subunit alpha: accA (SAI5S5_1012360); acetyl-CoA carboxylase carboxyl transferase subunit beta: accD (SAI5S5_1012370); acetyl-CoA carboxylase biotin carboxyl carrier protein: accB (SAI5S5_1011060).
* Acetaldehyde <=> Acetate. Acetaldehyde + NAD+ + H2O <=> Acetate + NADH + H+ (R00710, EC 1.2.1.3). Catalysed by aldehyde dehydrogenase (NAD+): SAI5S5_1001190, SAI5S5_1015580.
* Acetate <=> Acetyl-CoA. ATP + Acetate + CoA <=> AMP + Diphosphate + Acetyl-CoA (R00235, EC 6.2.1.1). Catalysed by acetyl-CoA synthetase: acsA (SAI5S5_1012670), SAI5S5_1019420.
* Propanoyl-CoA + Acetyl-CoA <=> 2-Methylacetoacetyl-CoA. Propanoyl-CoA + Acetyl-CoA <=> CoA + 2-Methylacetoacetyl-CoA (R00927, EC 2.3.1.16). Catalysed by acetyl-CoA acyltransferase: SAI5S5_1001750.
* Malonyl-CoA <=> Dodecanoyl-[acyl-carrier protein]. Malonyl-CoA + Acetyl-CoA <=> Dodecanoyl-[acyl-carrier protein] (R11671). Catalysed by 3-oxoacyl-[acyl-carrier protein] reductase: fabG (SAI5S5_1008750), SAI5S5_1009170; enoyl-[acyl-carrier protein] reductase I: fabI (SAI5S5_1007100); [acyl-carrier-protein] S-malonyltransferase: fabD.
* Oxaloacetate <=> Phosphoenolpyruvate. ATP + Oxaloacetate <=> ADP + Phosphoenolpyruvate + CO2 (R00341, EC 4.1.1.49). Catalysed by phosphoenolpyruvate carboxykinase (ATP): pckA (SAI5S5_1013090).
* Phosphoenolpyruvate + Glycerone <=> Pyruvate + Glycerone phosphate (R01012, EC 2.7.1.121). Catalysed by phosphoenolpyruvate---glycerone phosphotransferase subunit DhaK: SAI5S5_1004990.
* sn-Glycerol 1-phosphate <=> Heptaprenylglyceryl phosphate. sn-Glycerol 1-phosphate + all-trans-Heptaprenyl diphosphate <=> Heptaprenylglyceryl phosphate + Diphosphate (R12699, EC 2.5.1.-). Catalysed by heptaprenylglyceryl phosphate synthase: SAI5S5_1014410.
* Heptaprenylglycerol <=> Diacetylheptaprenylglycerol. Heptaprenylglycerol + 2 Acetyl-CoA <=> Diacetylheptaprenylglycerol + 2 CoA (R12701, EC 2.3.1.-). Catalysed by heptaprenylglycerol acetyltransferase: SAI5S5_1005920.
* Pyruvate <=> Phosphoenolpyruvate. ATP + Pyruvate <=> ADP + Phosphoenolpyruvate (R00200, EC 2.7.1.40). Catalysed by pyruvate kinase: pyk (SAI5S5_1012340).
* Pyruvate <=> Acetyl-CoA. Pyruvate + CoA + NAD+ <=> Acetyl-CoA + CO2 + NADH + H+ (R00209, EC 1.2.1.104). Catalysed by pyruvate dehydrogenase E1 component subunit alpha: pdhA (SAI5S5_1007730); pyruvate dehydrogenase E1 component subunit beta: pdhB (SAI5S5_1007740); dihydrolipoyl dehydrogenase: pdhD, SAI5S5_1011010; pyruvate dehydrogenase E2 component (dihydrolipoyllysine-residue acetyltransferase): pdhC (SAI5S5_1007750).
* Pyruvate <=> Acetyl-CoA. 2 Reduced ferredoxin + Acetyl-CoA + CO2 + 2 H+ <=> 2 Oxidized ferredoxin + Pyruvate + CoA (R01196, EC 1.2.7.11). Catalysed by 2-oxoglutarate/2-oxoacid ferredoxin oxidoreductase subunit alpha: SAI5S5_1009240; 2-oxoglutarate/2-oxoacid ferredoxin oxidoreductase subunit beta: SAI5S5_1009250.
* L-Tyrosine <=> 3-(4-Hydroxyphenyl)pyruvate. L-Tyrosine + 2-Oxoglutarate <=> 3-(4-Hydroxyphenyl)pyruvate + L-Glutamate (R00734, EC 2.6.1.9). Catalysed by histidinol-phosphate aminotransferase: hisC, SAI5S5_1020030.
* Dimethylallyl diphosphate <=> tRNA containing 6-isopentenyladenosine. Dimethylallyl diphosphate + tRNA adenine <=> Diphosphate + tRNA containing 6-isopentenyladenosine (R01122, EC 2.5.1.75). Catalysed by tRNA dimethylallyltransferase: miaA (SAI5S5_1009350).
* (S)-2-Acetolactate <=> (R)-Acetoin. (S)-2-Acetolactate <=> (R)-Acetoin + CO2 (R02948, EC 4.1.1.5). Catalysed by acetolactate decarboxylase: SAI5S5_1016360, SAI5S5_1019360.
* Diacetyl <=> (S)-Acetoin. Diacetyl + NADH + H+ <=> (S)-Acetoin + NAD+ (R09078, EC 1.1.1.304). Catalysed by meso-butanediol dehydrogenase / (S,S)-butanediol dehydrogenase / diacetyl reductase: butA (SAI5S5_1000820).
* 2-Oxoglutarate <=> Succinyl-CoA. 2 Reduced ferredoxin + Succinyl-CoA + CO2 + 2 H+ <=> 2 Oxidized ferredoxin + 2-Oxoglutarate + CoA (R01197, EC 1.2.7.11, 1.2.7.3). Catalysed by 2-oxoglutarate/2-oxoacid ferredoxin oxidoreductase subunit alpha: SAI5S5_1009240; 2-oxoglutarate/2-oxoacid ferredoxin oxidoreductase subunit beta: SAI5S5_1009250.
* 2-Oxoglutarate <=> Succinyl-CoA. 2-Oxoglutarate + CoA + NAD+ <=> Succinyl-CoA + CO2 + NADH + H+ (R08549, EC 1.2.1.105). Catalysed by 2-oxoglutarate dehydrogenase E1 component: odhA (SAI5S5_1010180); dihydrolipoyl dehydrogenase: pdhD, SAI5S5_1011010; 2-oxoglutarate dehydrogenase E2 component (dihydrolipoamide succinyltransferase): odhB (SAI5S5_1010170).
* L-Glutamate <=> 2-Oxoglutarate. 2 L-Glutamate + NADP+ <=> L-Glutamine + 2-Oxoglutarate + NADPH + H+ (R00114, EC 1.4.1.13). Catalysed by glutamate synthase (NADPH) large chain: gltB (SAI5S5_1003440); glutamate synthase (NADPH) small chain: gltD (SAI5S5_1003450).
* L-Glutamate <=> N-Acetyl-L-glutamate. Acetyl-CoA + L-Glutamate <=> CoA + N-Acetyl-L-glutamate (R00259, EC 2.3.1.1). Catalysed by glutamate N-acetyltransferase / amino-acid N-acetyltransferase: argJ (SAI5S5_1001320).
* N-Acetyl-L-glutamate <=> N-Acetyl-L-glutamate 5-phosphate. ATP + N-Acetyl-L-glutamate <=> ADP + N-Acetyl-L-glutamate 5-phosphate (R02649, EC 2.7.2.8). Catalysed by acetylglutamate kinase: argB (SAI5S5_1001310).
* Uroporphyrinogen I <=> Coproporphyrinogen I. Uroporphyrinogen I <=> Coproporphyrinogen I + 4 CO2 (R04972, EC 4.1.1.37). Catalysed by uroporphyrinogen decarboxylase: hemE.
* Coproporphyrinogen III <=> Coproporphyrin III. Coproporphyrinogen III + 3 Oxygen <=> Coproporphyrin III + 3 Hydrogen peroxide (R04178, EC 1.3.3.15). Catalysed by protoporphyrinogen/coproporphyrinogen III oxidase: hemY.
* Heme <=> Heme O. Heme + H2O + trans,trans-Farnesyl diphosphate <=> Heme O + Diphosphate (R07411, EC 2.5.1.141). Catalysed by heme o synthase: ctaB (SAI5S5_1007910).
* Heme O <=> Heme A. Heme O + H2O + 2 Acceptor <=> Heme A + 2 Reduced acceptor (R07412, EC 1.17.99.9). Catalysed by heme a synthase: SAI5S5_1007900.
* 3-Phospho-D-glycerate <=> 3-Phospho-D-glyceroyl phosphate. ATP + 3-Phospho-D-glycerate <=> ADP + 3-Phospho-D-glyceroyl phosphate (R01512, EC 2.7.2.3). Catalysed by phosphoglycerate kinase: pgk (SAI5S5_1006040).
* 3-Phospho-D-glycerate <=> 3-Phosphonooxypyruvate. 3-Phospho-D-glycerate + NAD+ <=> 3-Phosphonooxypyruvate + NADH + H+ (R01513, EC 1.1.1.95). Catalysed by D-3-phosphoglycerate dehydrogenase / 2-oxoglutarate reductase: serA (SAI5S5_1012580).
* L-Serine <=> Pyruvate. L-Serine <=> Pyruvate + Ammonia (R00220, EC 4.3.1.17, 4.3.1.19). Catalysed by L-serine dehydratase: SAI5S5_1018790, SAI5S5_1018800; threonine dehydratase: tdcB (SAI5S5_1010350), ilvA (SAI5S5_1015100).
* L-Cystathionine <=> L-Cysteine. L-Cystathionine + H2O <=> L-Cysteine + Ammonia + 2-Oxobutanoate (R01001, EC 4.4.1.1). Catalysed by cystathionine gamma-lyase / homocysteine desulfhydrase: metB (SAI5S5_1003350).
* L-Cystathionine <=> L-Homocysteine. L-Cystathionine + H2O <=> L-Homocysteine + Ammonia + Pyruvate (R01286, EC 4.4.1.13). Catalysed by cysteine-S-conjugate beta-lyase: SAI5S5_1002750.
* L-Homocysteine <=> L-Methionine. 5-Methyltetrahydrofolate + L-Homocysteine <=> Tetrahydrofolate + L-Methionine (R00946, EC 2.1.1.13). Catalysed by methionine synthase / methylenetetrahydrofolate reductase (NADH): SAI5S5_1002740.
* 2-(2'-Methylthio)ethylmalic acid <=> 3-(2'-Methylthio)ethylmalic acid (R08620, EC 4.2.1.170). Catalysed by 3-isopropylmalate/(R)-2-methylmalate dehydratase large subunit: leuC.
* 2-Oxo-5-methylthiopentanoic acid <=> Homomethionine. 2-Oxo-5-methylthiopentanoic acid + L-Amino acid <=> Homomethionine + 2-Oxo acid (R08622, EC 2.6.1.-). Catalysed by branched-chain amino acid aminotransferase: ilvE.
* L-Homocysteine <=> L-Methionine. 5-Methyltetrahydropteroyltri-L-glutamate + L-Homocysteine <=> Tetrahydropteroyltri-L-glutamate + L-Methionine (R04405, EC 2.1.1.14). Catalysed by 5-methyltetrahydropteroyltriglutamate--homocysteine methyltransferase: metE (SAI5S5_1002730).
* D-Glycerate <=> 2-Phospho-D-glycerate. D-Glycerate + ATP <=> 2-Phospho-D-glycerate + ADP (R08572, EC 2.7.1.165). Catalysed by glycerate 2-kinase: SAI5S5_1005730, SAI5S5_1017990.
* 2-Phospho-D-glycerate <=> Phosphoenolpyruvate. 2-Phospho-D-glycerate <=> Phosphoenolpyruvate + H2O (R00658, EC 4.2.1.11). Catalysed by enolase 1/2/3: eno (SAI5S5_1006070).
* 2-Phospho-D-glycerate <=> 3-Phospho-D-glycerate (R01518, EC 5.4.2.11, 5.4.2.12). Catalysed by 2,3-bisphosphoglycerate-dependent phosphoglycerate mutase: SAI5S5_1002840, gpmA (SAI5S5_1017850); 2,3-bisphosphoglycerate-independent phosphoglycerate mutase: gpmI (SAI5S5_1006060).
* Ammonia <=> Carbamoyl phosphate. ATP + Ammonia + HCO3- <=> ADP + Carbamoyl phosphate + H2O (R00150, EC 2.7.2.2). Catalysed by carbamate kinase: SAI5S5_1008270, arcC2 (SAI5S5_1019630).
* Ammonia <=> L-Glutamine. L-Glutamine + H2O <=> L-Glutamate + Ammonia (R00256, EC 3.5.1.2, 6.3.5.5). Catalysed by carbamoyl-phosphate synthase large subunit: carB; carbamoyl-phosphate synthase small subunit: carA; phosphoribosylformylglycinamidine synthase subunit PurQ / glutaminase: SAI5S5_1007530.
* L-Proline <=> (S)-1-Pyrroline-5-carboxylate. L-Proline + NAD+ <=> (S)-1-Pyrroline-5-carboxylate + NADH + H+ (R01248, EC 1.5.1.2). Catalysed by pyrroline-5-carboxylate reductase: proC (SAI5S5_1010880).
* L-Proline <=> (S)-1-Pyrroline-5-carboxylate. L-Proline + NADP+ <=> (S)-1-Pyrroline-5-carboxylate + NADPH + H+ (R01251, EC 1.5.1.2). Catalysed by pyrroline-5-carboxylate reductase: proC.
* L-Proline <=> (S)-1-Pyrroline-5-carboxylate. L-Proline + Quinone <=> (S)-1-Pyrroline-5-carboxylate + Hydroquinone (R01253, EC 1.5.5.2). Catalysed by proline dehydrogenase: SAI5S5_1012940.
* ATP + Glycerol <=> ADP + sn-Glycerol 3-phosphate (R00847, EC 2.7.1.30). Catalysed by glycerol kinase: SAI5S5_1009320.
* Links D-Glyceraldehyde and D-Glycerate. D-Glyceraldehyde + NAD+ + H2O <=> D-Glycerate + NADH + H+ (R01752, EC 1.2.1.3). Catalysed by aldehyde dehydrogenase (NAD+): SAI5S5_1001190, SAI5S5_1015580.
* Links Triacylglycerol and 1,2-Diacyl-sn-glycerol. Triacylglycerol + H2O <=> 1,2-Diacyl-sn-glycerol + Fatty acid (R02250, EC 3.1.1.3). Catalysed by triacylglycerol lipase: lip2 (SAI5S5_1002450), SAI5S5_1019970.
* Phosphatidate <=> CDP-diacylglycerol. CTP + Phosphatidate <=> Diphosphate + CDP-diacylglycerol (R01799, EC 2.7.7.41). Catalysed by phosphatidate cytidylyltransferase: cdsA (SAI5S5_1009010).
* Phosphatidate <=> 1-Acyl-sn-glycerol 3-phosphate. Phosphatidate + CoA <=> 1-Acyl-sn-glycerol 3-phosphate + Acyl-CoA (R02241, EC 2.3.1.51). Catalysed by 1-acyl-sn-glycerol-3-phosphate acyltransferase: SAI5S5_1012610.
* 1,2-Diacyl-sn-glycerol <=> Phosphatidate. ATP + 1,2-Diacyl-sn-glycerol <=> ADP + Phosphatidate (R02240, EC 2.7.1.107). Catalysed by diacylglycerol kinase (ATP): dagK (SAI5S5_1014340).
* ADP <=> ATP. ATP + NDP <=> ADP + Nucleoside triphosphate (R00331, EC 2.7.4.6). Catalysed by nucleoside-diphosphate kinase: ndk (SAI5S5_1010580).
* L-Ornithine <=> L-Glutamate 5-semialdehyde. L-Ornithine + 2-Oxoglutarate <=> L-Glutamate 5-semialdehyde + L-Glutamate (R00667, EC 2.6.1.13). Catalysed by ornithine--oxo-acid transaminase: rocD1 (SAI5S5_1001340), rocD (SAI5S5_1006650).
* N-Acetyl-L-glutamate 5-semialdehyde <=> N-Acetyl-L-glutamate 5-phosphate. N-Acetyl-L-glutamate 5-semialdehyde + Orthophosphate + NADP+ <=> N-Acetyl-L-glutamate 5-phosphate + NADPH + H+ (R03443, EC 1.2.1.38). Catalysed by N-acetyl-gamma-glutamyl-phosphate reductase: argC (SAI5S5_1001330).
* sn-Glycerol 3-phosphate <=> Glycerone phosphate. sn-Glycerol 3-phosphate + NAD+ <=> Glycerone phosphate + NADH + H+ (R00842, EC 1.1.1.94). Catalysed by glycerol-3-phosphate dehydrogenase (NAD(P)+): gpsA (SAI5S5_1010620).
* sn-Glycerol 3-phosphate <=> Glycerone phosphate. sn-Glycerol 3-phosphate + NADP+ <=> Glycerone phosphate + NADPH + H+ (R00844, EC 1.1.1.94). Catalysed by glycerol-3-phosphate dehydrogenase (NAD(P)+): gpsA.
* sn-Glycerol 3-phosphate <=> Glycerone phosphate. sn-Glycerol 3-phosphate + FAD <=> Glycerone phosphate + FADH2 (R00848, EC 1.1.5.3). Catalysed by glycerol-3-phosphate dehydrogenase: glpD (SAI5S5_1009330).
* sn-Glycerol 3-phosphate <=> 1-Acyl-sn-glycerol 3-phosphate. Acyl phosphate + sn-Glycerol 3-phosphate <=> 1-Acyl-sn-glycerol 3-phosphate + Orthophosphate (R12241, EC 2.3.1.275). Catalysed by acyl phosphate:glycerol-3-phosphate acyltransferase: plsY (SAI5S5_1009680).
* D-Ribulose 5-phosphate <=> D-Xylulose 5-phosphate (R01529, EC 5.1.3.1). Catalysed by ribulose-phosphate 3-epimerase: cfxE (SAI5S5_1008680).
* 2-Polyprenyl-6-methoxy-1,4-benzoquinone <=> 2-Polyprenyl-3-methyl-6-methoxy-1,4-benzoquinone. 2-Polyprenyl-6-methoxy-1,4-benzoquinone + S-Adenosyl-L-methionine <=> 2-Polyprenyl-3-methyl-6-methoxy-1,4-benzoquinone + S-Adenosyl-L-homocysteine (R08774). Catalysed by demethylmenaquinone methyltransferase / 2-methoxy-6-polyprenyl-1,4-benzoquinol methylase: ubiE.
* D-Fructose 6-phosphate <=> D-Fructose 1,6-bisphosphate. ATP + D-Fructose 6-phosphate <=> ADP + D-Fructose 1,6-bisphosphate (R00756, EC 2.7.1.11). Catalysed by 6-phosphofructokinase 1: pfkA (SAI5S5_1012350).
* D-Fructose 1,6-bisphosphate <=> Glycerone phosphate + D-Glyceraldehyde 3-phosphate (R01068, EC 4.1.2.13). Catalysed by fructose-bisphosphate aldolase, class I: fda (SAI5S5_1019400); fructose-bisphosphate aldolase, class II: fba (SAI5S5_1015600).
* D-Glyceraldehyde 3-phosphate <=> Glycerone phosphate (R01015, EC 5.3.1.1). Catalysed by triosephosphate isomerase (TIM): tpiA (SAI5S5_1006050).
* D-Glyceraldehyde 3-phosphate <=> 3-Phospho-D-glyceroyl phosphate. D-Glyceraldehyde 3-phosphate + Orthophosphate + NAD+ <=> 3-Phospho-D-glyceroyl phosphate + NADH + H+ (R01061, EC 1.2.1.12, 1.2.1.59). Catalysed by glyceraldehyde 3-phosphate dehydrogenase (phosphorylating): gapA1 (SAI5S5_1006030); glyceraldehyde-3-phosphate dehydrogenase (NAD(P)+) (phosphorylating): gapA2 (SAI5S5_1012240).
* D-Glyceraldehyde 3-phosphate <=> 3-Phospho-D-glyceroyl phosphate. D-Glyceraldehyde 3-phosphate + Orthophosphate + NADP+ <=> 3-Phospho-D-glyceroyl phosphate + NADPH + H+ (R01063, EC 1.2.1.59). Catalysed by glyceraldehyde-3-phosphate dehydrogenase (NAD(P)+) (phosphorylating): gapA2.
* D-Glyceraldehyde 3-phosphate + D-Fructose 6-phosphate <=> D-Erythrose 4-phosphate + D-Xylulose 5-phosphate. D-Fructose 6-phosphate + D-Glyceraldehyde 3-phosphate <=> D-Erythrose 4-phosphate + D-Xylulose 5-phosphate (R01067, EC 2.2.1.1). Catalysed by transketolase: tkt (SAI5S5_1009600).
* D-Glyceraldehyde 3-phosphate + Sedoheptulose 7-phosphate <=> D-Xylulose 5-phosphate + D-Ribose 5-phosphate. Sedoheptulose 7-phosphate + D-Glyceraldehyde 3-phosphate <=> D-Ribose 5-phosphate + D-Xylulose 5-phosphate (R01641, EC 2.2.1.1). Catalysed by transketolase: tkt.
* D-Ribose 5-phosphate <=> 5-Phospho-alpha-D-ribose 1-diphosphate. ATP + D-Ribose 5-phosphate <=> AMP + 5-Phospho-alpha-D-ribose 1-diphosphate (R01049, EC 2.7.6.1). Catalysed by ribose-phosphate pyrophosphokinase: prs (SAI5S5_1003690).
* D-Ribose 5-phosphate <=> D-Ribulose 5-phosphate (R01056, EC 5.3.1.6). Catalysed by ribose 5-phosphate isomerase A: rpiA (SAI5S5_1017230).
* D-Glyceraldehyde 3-phosphate + Sedoheptulose 7-phosphate <=> D-Erythrose 4-phosphate + D-Fructose 6-phosphate. Sedoheptulose 7-phosphate + D-Glyceraldehyde 3-phosphate <=> D-Erythrose 4-phosphate + D-Fructose 6-phosphate (R08575, EC 2.2.1.2). Catalysed by transaldolase: SAI5S5_1013040.
* D-Fructose 6-phosphate <=> D-Fructose 1,6-bisphosphate. D-Fructose 1,6-bisphosphate + H2O <=> D-Fructose 6-phosphate + Orthophosphate (R00762, EC 3.1.3.11). Catalysed by fructose-1,6-bisphosphatase III: fbp (SAI5S5_1018670).
* 2-Oxoadipate <=> Glutaryl-CoA. 2-Oxoadipate + CoA + NAD+ <=> Glutaryl-CoA + CO2 + NADH + H+ (R01933, EC 1.2.1.-). Catalysed by dihydrolipoyl dehydrogenase: pdhD, SAI5S5_1011010; 2-oxoglutarate dehydrogenase E2 component (dihydrolipoamide succinyltransferase): odhB.
* Glutaryl-CoA <=> Crotonoyl-CoA. Glutaryl-CoA + Electron-transferring flavoprotein <=> Crotonoyl-CoA + Reduced electron-transferring flavoprotein + CO2 (R02488, EC 1.3.8.6). Catalysed by glutaryl-CoA dehydrogenase: SAI5S5_1001770.
* Indole <=> L-Tryptophan. L-Serine + Indole <=> L-Tryptophan + H2O (R00674, EC 4.2.1.20). Catalysed by tryptophan synthase alpha chain: trpA; tryptophan synthase beta chain: trpB.
* 2,3,4,5-Tetrahydrodipicolinate <=> N-Acetyl-L-2-amino-6-oxopimelate. 2,3,4,5-Tetrahydrodipicolinate + Acetyl-CoA + H2O <=> N-Acetyl-L-2-amino-6-oxopimelate + CoA (R04364, EC 2.3.1.89). Catalysed by tetrahydrodipicolinate N-acetyltransferase: dapH (SAI5S5_1010070).
* L-Arginine <=> Urea + L-Ornithine. L-Arginine + H2O <=> L-Ornithine + Urea (R00551, EC 3.5.3.1). Catalysed by arginase: arg (SAI5S5_1015940).
* L-Arginine <=> L-Citrulline. L-Arginine + H2O <=> L-Citrulline + Ammonia (R00552, EC 3.5.3.6). Catalysed by arginine deiminase: arcA (SAI5S5_1019660).
* Prephenate <=> 3-(4-Hydroxyphenyl)pyruvate. Prephenate + NAD+ <=> 3-(4-Hydroxyphenyl)pyruvate + CO2 + NADH + H+ (R01728, EC 1.3.1.12). Catalysed by prephenate dehydrogenase: tyrA (SAI5S5_1009780).
* Isocitrate <=> Oxalosuccinate. Isocitrate + NADP+ <=> Oxalosuccinate + NADPH + H+ (R01899, EC 1.1.1.42). Catalysed by isocitrate dehydrogenase: icd (SAI5S5_1012310).
* Oxalosuccinate <=> 2-Oxoglutarate. Oxalosuccinate <=> 2-Oxoglutarate + CO2 (R00268, EC 1.1.1.42). Catalysed by isocitrate dehydrogenase: icd.
* (S)-Malate <=> Oxaloacetate. (S)-Malate + Quinone <=> Oxaloacetate + Hydroquinone (R00361, EC 1.1.5.4). Catalysed by malate dehydrogenase (quinone): mqo1 (SAI5S5_1017470), mqo (SAI5S5_1019410).
* (S)-Malate <=> Fumarate. (S)-Malate <=> Fumarate + H2O (R01082, EC 4.2.1.2). Catalysed by fumarate hydratase, class II: fumC (SAI5S5_1013660).
* D-Glucose 1-phosphate <=> alpha-D-Glucose 6-phosphate (R00959, EC 5.4.2.2). Catalysed by phosphoglucomutase: SAI5S5_1018490.
* alpha-D-Glucose 6-phosphate <=> beta-D-Glucose 6-phosphate (R02739, EC 5.3.1.9). Catalysed by glucose-6-phosphate isomerase: pgi (SAI5S5_1006700).
* beta-D-Glucose 6-phosphate <=> D-Glucono-1,5-lactone 6-phosphate. beta-D-Glucose 6-phosphate + NADP+ <=> D-Glucono-1,5-lactone 6-phosphate + NADPH + H+ (R02736, EC 1.1.1.363, 1.1.1.49). Catalysed by glucose-6-phosphate 1-dehydrogenase: SAI5S5_1010900.
* D-Glucono-1,5-lactone 6-phosphate <=> 6-Phospho-D-gluconate. D-Glucono-1,5-lactone 6-phosphate + H2O <=> 6-Phospho-D-gluconate (R02035, EC 3.1.1.31). Catalysed by 6-phosphogluconolactonase: SAI5S5_1014540.
* 6-Phospho-D-gluconate <=> D-Ribulose 5-phosphate. 6-Phospho-D-gluconate + NADP+ <=> D-Ribulose 5-phosphate + CO2 + NADPH + H+ (R01528, EC 1.1.1.44). Catalysed by 6-phosphogluconate dehydrogenase: gnd (SAI5S5_1010950).
* 6-Phospho-D-gluconate <=> D-Ribulose 5-phosphate. 6-Phospho-D-gluconate + NAD+ <=> D-Ribulose 5-phosphate + CO2 + NADH + H+ (R10221, EC 1.1.1.343). Catalysed by 6-phosphogluconate dehydrogenase: gnd.
* beta-D-Glucose 6-phosphate <=> D-Glucono-1,5-lactone 6-phosphate. beta-D-Glucose 6-phosphate + NAD+ <=> D-Glucono-1,5-lactone 6-phosphate + NADH + H+ (R10907, EC 1.1.1.363). Catalysed by glucose-6-phosphate 1-dehydrogenase: SAI5S5_1010900.
* alpha-D-Glucose 6-phosphate <=> beta-D-Fructose 6-phosphate (R02740, EC 5.3.1.9). Catalysed by glucose-6-phosphate isomerase: pgi.
* alpha-D-Glucose 6-phosphate <=> D-Fructose 6-phosphate (R13199, EC 5.3.1.9). Catalysed by glucose-6-phosphate isomerase: pgi.
* D-Glucose 1-phosphate <=> D-Glucose 6-phosphate (R08639, EC 5.4.2.2). Catalysed by phosphoglucomutase: SAI5S5_1018490.
* D-Glucose 6-phosphate <=> D-Glucose. ATP + D-Glucose <=> ADP + D-Glucose 6-phosphate (R00299, EC 2.7.1.2). Catalysed by glucokinase: glcK (SAI5S5_1011190).
* D-Gluconic acid <=> 6-Phospho-D-gluconate. ATP + D-Gluconic acid <=> ADP + 6-Phospho-D-gluconate (R01737, EC 2.7.1.12). Catalysed by gluconokinase: gntK (SAI5S5_1018570).
* D-Glucose 6-phosphate <=> D-Fructose 6-phosphate (R00771, EC 5.3.1.9). Catalysed by glucose-6-phosphate isomerase: pgi.
* 1D-myo-Inositol 3-phosphate <=> myo-Inositol. 1D-myo-Inositol 3-phosphate + H2O <=> myo-Inositol + Orthophosphate (R01187, EC 3.1.3.25). Catalysed by myo-inositol-1(or 4)-monophosphatase: SAI5S5_1007850, SAI5S5_1017000.
* L-Homoserine <=> O-Succinyl-L-homoserine. Succinyl-CoA + L-Homoserine <=> CoA + O-Succinyl-L-homoserine (R01777, EC 2.3.1.46). Catalysed by homoserine O-acetyltransferase/O-succinyltransferase: SAI5S5_1000100.
* O-Succinyl-L-homoserine <=> Succinate + L-Cystathionine. O-Succinyl-L-homoserine + L-Cysteine <=> L-Cystathionine + Succinate (R03260, EC 2.5.1.48). Catalysed by cystathionine gamma-synthase: SAI5S5_1002760.
* Succinate <=> Succinyl-CoA. ATP + Succinate + CoA <=> ADP + Orthophosphate + Succinyl-CoA (R00405, EC 6.2.1.5). Catalysed by succinyl-CoA synthetase alpha subunit: sucD (SAI5S5_1008860); succinyl-CoA synthetase beta subunit: sucC (SAI5S5_1008850).
* Succinate <=> Fumarate. Quinone + Succinate <=> Hydroquinone + Fumarate (R02164, EC 1.3.5.1). Catalysed by succinate dehydrogenase flavoprotein subunit: sdhA (SAI5S5_1008140); succinate dehydrogenase iron-sulfur subunit: sdhB (SAI5S5_1008150); succinate dehydrogenase cytochrome b subunit: sdhC (SAI5S5_1008130).
* L-Threonine <=> Glycine. L-Threonine <=> Glycine + Acetaldehyde (R00751, EC 4.1.2.48). Catalysed by threonine aldolase: gLY1 (SAI5S5_1009410).
* L-Threonine <=> 2-Oxobutanoate. L-Threonine <=> 2-Oxobutanoate + Ammonia (R00996, EC 4.3.1.19). Catalysed by threonine dehydratase: tdcB, ilvA.
* Penicillin <=> 6-Aminopenicillanate. Penicillin + H2O <=> Carboxylate + 6-Aminopenicillanate (R02170, EC 3.5.1.11). Catalysed by penicillin V amidase: SAI5S5_1002120.
* Fe-coproporphyrin III <=> Coproporphyrin III. Fe-coproporphyrin III + 2 H+ <=> Coproporphyrin III + Fe2+ (R11329, EC 4.99.1.9). Catalysed by protoporphyrin/coproporphyrin ferrochelatase: hemH.
* Aminofructose 6-phosphate <=> Iminoerythrose 4-phosphate. Aminofructose 6-phosphate + D-Ribose 5-phosphate <=> Iminoerythrose 4-phosphate + Sedoheptulose 7-phosphate (R06590, EC 2.2.1.1). Catalysed by transketolase: tkt.
* 4,4'-Diaponeurosporene <=> 4,4'-Diaponeurosporenic acid. 4,4'-Diaponeurosporene + 3 Reduced acceptor + 3 Oxygen <=> 4,4'-Diaponeurosporenic acid + 3 Acceptor + 4 H2O (R07654). Catalysed by diapolycopene oxygenase: crtP.
* 4,4'-Diaponeurosporene <=> 4,4'-Diapolycopene. 4,4'-Diaponeurosporene + FAD <=> 4,4'-Diapolycopene + FADH2 (R09746, EC 1.3.8.2). Catalysed by 4,4'-diapophytoene desaturase: crtN.
* 4,4'-Diapolycopene <=> 4,4'-Diapolycopenedial. 4,4'-Diapolycopene + 4 Reduced acceptor + 4 Oxygen <=> 4,4'-Diapolycopenedial + 4 Acceptor + 6 H2O (R09671, EC 1.14.99.44). Catalysed by diapolycopene oxygenase: crtP.
* 4,4'-Diapolycopenedial <=> 4,4'-Diapolycopene-4,4'-dioate. 4,4'-Diapolycopenedial + 2 H2O + 2 Acceptor <=> 4,4'-Diapolycopene-4,4'-dioate + 2 Reduced acceptor (R11914, EC 1.2.99.10). Catalysed by 4,4'-diapolycopenoate synthase / 4,4'-diaponeurosporenal dehydrogenase: aldH.
* AMP <=> ADP. ATP + AMP <=> 2 ADP (R00127, EC 2.7.4.3). Catalysed by adenylate kinase: adk (SAI5S5_1016480).
* IMP <=> 1-(5'-Phosphoribosyl)-5-formamido-4-imidazolecarboxamide. IMP + H2O <=> 1-(5'-Phosphoribosyl)-5-formamido-4-imidazolecarboxamide (R01127, EC 3.5.4.10). Catalysed by phosphoribosylaminoimidazolecarboxamide formyltransferase / IMP cyclohydrolase: SAI5S5_1007580.
* IMP <=> Xanthosine 5'-phosphate. IMP + NAD+ + H2O <=> Xanthosine 5'-phosphate + NADH + H+ (R01130, EC 1.1.1.205). Catalysed by IMP dehydrogenase: guaB (SAI5S5_1002960).
* Xanthosine 5'-phosphate <=> Xanthine. Xanthosine 5'-phosphate + Diphosphate <=> Xanthine + 5-Phospho-alpha-D-ribose 1-diphosphate (R02142, EC 2.4.2.22, 2.4.2.8). Catalysed by hypoxanthine phosphoribosyltransferase: hpt (SAI5S5_1003760); xanthine phosphoribosyltransferase: xpt (SAI5S5_1002940).
* Xanthosine <=> Xanthine. Xanthosine + Orthophosphate <=> Xanthine + alpha-D-Ribose 1-phosphate (R02297, EC 2.4.2.1). Catalysed by purine-nucleoside phosphorylase: SAI5S5_1000910, deoD (SAI5S5_1015720).
* L-Asparagine <=> L-Aspartate. L-Asparagine + H2O <=> L-Aspartate + Ammonia (R00485, EC 3.5.1.1). Catalysed by L-asparaginase: ansA (SAI5S5_1010660).
* (S)-Lactate <=> Pyruvate. (S)-Lactate + NAD+ <=> Pyruvate + NADH + H+ (R00703, EC 1.1.1.27). Catalysed by L-lactate dehydrogenase: ldhA (SAI5S5_1001830), ldhB (SAI5S5_1019370).
* Ethanol <=> Acetaldehyde. Ethanol + NAD+ <=> Acetaldehyde + NADH + H+ (R00754, EC 1.1.1.1). Catalysed by acetaldehyde dehydrogenase / alcohol dehydrogenase: adhE (SAI5S5_1001020); alcohol dehydrogenase, propanol-preferring: adh (SAI5S5_1004640).
* 5-Phosphoribosylamine <=> 5-Phospho-alpha-D-ribose 1-diphosphate. 5-Phosphoribosylamine + Diphosphate + L-Glutamate <=> L-Glutamine + 5-Phospho-alpha-D-ribose 1-diphosphate + H2O (R01072, EC 2.4.2.14). Catalysed by amidophosphoribosyltransferase: purF (SAI5S5_1007550).
* L-Leucine <=> 4-Methyl-2-oxopentanoate. L-Leucine + 2-Oxoglutarate <=> 4-Methyl-2-oxopentanoate + L-Glutamate (R01090, EC 2.6.1.42). Catalysed by branched-chain amino acid aminotransferase: ilvE.
* alpha-D-Glucose <=> beta-D-Glucose (R01602, EC 5.1.3.3). Catalysed by aldose 1-epimerase: SAI5S5_1017250.
* beta-D-Glucose <=> beta-D-Glucose 6-phosphate. ATP + beta-D-Glucose <=> ADP + beta-D-Glucose 6-phosphate (R01600, EC 2.7.1.2). Catalysed by glucokinase: glcK.
* alpha-D-Glucose <=> alpha-D-Glucose 6-phosphate. ATP + alpha-D-Glucose <=> ADP + alpha-D-Glucose 6-phosphate (R01786, EC 2.7.1.2). Catalysed by glucokinase: glcK.
* (R,R)-Butane-2,3-diol <=> (R)-Acetoin. (R,R)-Butane-2,3-diol + NAD+ <=> (R)-Acetoin + NADH + H+ (R02946, EC 1.1.1.4). Catalysed by meso-butanediol dehydrogenase / (S,S)-butanediol dehydrogenase / diacetyl reductase: butA.
* Links (S)-2-Methylbutanoyl-CoA and CoA. (S)-2-Methylbutanoyl-CoA + Enzyme N6-(dihydrolipoyl)lysine <=> CoA + [Dihydrolipoyllysine-residue (2-methylpropanoyl)transferase] S-(2-methylbutanoyl)dihydrolipoyllysine (R03174, EC 2.3.1.168). Catalysed by 2-oxoisovalerate dehydrogenase E2 component (dihydrolipoyl transacylase): bmfBB (SAI5S5_1010980).
* (S,S)-Butane-2,3-diol <=> (S)-Acetoin. (S,S)-Butane-2,3-diol + NAD+ <=> (S)-Acetoin + NADH + H+ (R03707, EC 1.1.1.76). Catalysed by meso-butanediol dehydrogenase / (S,S)-butanediol dehydrogenase / diacetyl reductase: butA.
* 5-Phosphoribosylamine <=> 5'-Phosphoribosylglycinamide. ATP + 5-Phosphoribosylamine + Glycine <=> ADP + Orthophosphate + 5'-Phosphoribosylglycinamide (R04144, EC 6.3.4.13). Catalysed by phosphoribosylamine---glycine ligase: purD (SAI5S5_1007590).
* 5'-Phosphoribosylglycinamide <=> 5'-Phosphoribosyl-N-formylglycinamide. 10-Formyltetrahydrofolate + 5'-Phosphoribosylglycinamide <=> Tetrahydrofolate + 5'-Phosphoribosyl-N-formylglycinamide (R04325, EC 2.1.2.2). Catalysed by phosphoribosylglycinamide formyltransferase 1: purN (SAI5S5_1007570).
* 5'-Phosphoribosyl-N-formylglycinamide <=> 2-(Formamido)-N1-(5'-phosphoribosyl)acetamidine. ATP + 5'-Phosphoribosyl-N-formylglycinamide + L-Glutamine + H2O <=> ADP + Orthophosphate + 2-(Formamido)-N1-(5'-phosphoribosyl)acetamidine + L-Glutamate (R04463, EC 6.3.5.3). Catalysed by phosphoribosylformylglycinamidine synthase subunit PurQ / glutaminase: SAI5S5_1007530; phosphoribosylformylglycinamidine synthase subunit PurL: purL (SAI5S5_1007540).
* 2-(Formamido)-N1-(5'-phosphoribosyl)acetamidine <=> Aminoimidazole ribotide. ATP + 2-(Formamido)-N1-(5'-phosphoribosyl)acetamidine <=> ADP + Orthophosphate + Aminoimidazole ribotide (R04208, EC 6.3.3.1). Catalysed by phosphoribosylformylglycinamidine cyclo-ligase: purM (SAI5S5_1007560).
* Aminoimidazole ribotide <=> 5-Carboxyamino-1-(5-phospho-D-ribosyl)imidazole. ATP + Aminoimidazole ribotide + HCO3- <=> ADP + Orthophosphate + 5-Carboxyamino-1-(5-phospho-D-ribosyl)imidazole (R07404, EC 6.3.4.18). Catalysed by 5-(carboxyamino)imidazole ribonucleotide synthase: purK (SAI5S5_1007510).
* 5-Carboxyamino-1-(5-phospho-D-ribosyl)imidazole <=> 1-(5-Phospho-D-ribosyl)-5-amino-4-imidazolecarboxylate (R07405, EC 5.4.99.18). Catalysed by 5-(carboxyamino)imidazole ribonucleotide mutase: SAI5S5_1007500.
* 1-(5-Phospho-D-ribosyl)-5-amino-4-imidazolecarboxylate <=> 1-(5'-Phosphoribosyl)-5-amino-4-(N-succinocarboxamide)-imidazole. ATP + 1-(5-Phospho-D-ribosyl)-5-amino-4-imidazolecarboxylate + L-Aspartate <=> ADP + Orthophosphate + 1-(5'-Phosphoribosyl)-5-amino-4-(N-succinocarboxamide)-imidazole (R04591, EC 6.3.2.6). Catalysed by phosphoribosylaminoimidazole-succinocarboxamide synthase: purC (SAI5S5_1007520).
* 1-(5'-Phosphoribosyl)-5-amino-4-(N-succinocarboxamide)-imidazole <=> 1-(5'-Phosphoribosyl)-5-amino-4-imidazolecarboxamide. 1-(5'-Phosphoribosyl)-5-amino-4-(N-succinocarboxamide)-imidazole <=> Fumarate + 1-(5'-Phosphoribosyl)-5-amino-4-imidazolecarboxamide (R04559, EC 4.3.2.2). Catalysed by adenylosuccinate lyase: purB (SAI5S5_1014420).
* 1-(5'-Phosphoribosyl)-5-amino-4-imidazolecarboxamide <=> 1-(5'-Phosphoribosyl)-5-formamido-4-imidazolecarboxamide. 10-Formyltetrahydrofolate + 1-(5'-Phosphoribosyl)-5-amino-4-imidazolecarboxamide <=> Tetrahydrofolate + 1-(5'-Phosphoribosyl)-5-formamido-4-imidazolecarboxamide (R04560, EC 2.1.2.3). Catalysed by phosphoribosylaminoimidazolecarboxamide formyltransferase / IMP cyclohydrolase: SAI5S5_1007580.
* N6-Acetyl-LL-2,6-diaminoheptanedioate <=> N-Acetyl-L-2-amino-6-oxopimelate. N6-Acetyl-LL-2,6-diaminoheptanedioate + 2-Oxoglutarate <=> N-Acetyl-L-2-amino-6-oxopimelate + L-Glutamate (R04467, EC 2.6.1.-). Catalysed by aminotransferase: SAI5S5_1007390.
* 2-Octaprenyl-6-methoxy-1,4-benzoquinone <=> 2-Octaprenyl-3-methyl-6-methoxy-1,4-benzoquinone. 2-Octaprenyl-6-methoxy-1,4-benzoquinone + S-Adenosyl-L-methionine <=> 2-Octaprenyl-3-methyl-6-methoxy-1,4-benzoquinone + S-Adenosyl-L-homocysteine (R04990). Catalysed by demethylmenaquinone methyltransferase / 2-methoxy-6-polyprenyl-1,4-benzoquinol methylase: ubiE.
* meso-2,3-Butanediol <=> (R)-Acetoin. meso-2,3-Butanediol + NAD+ <=> (R)-Acetoin + NADH + H+ (R10505, EC 1.1.1.-). Catalysed by meso-butanediol dehydrogenase / (S,S)-butanediol dehydrogenase / diacetyl reductase: butA.
* UDP-glucose <=> D-Glucose 1-phosphate. UTP + D-Glucose 1-phosphate <=> Diphosphate + UDP-glucose (R00289, EC 2.7.7.9). Catalysed by UTP--glucose-1-phosphate uridylyltransferase: gtaB (SAI5S5_1018540).
* D-Fructose <=> D-Fructose 6-phosphate. ATP + D-Fructose <=> ADP + D-Fructose 6-phosphate (R00760, EC 2.7.1.4). Catalysed by fructokinase: SAI5S5_1014920.
* Sucrose <=> D-Fructose. Sucrose + H2O <=> D-Fructose + D-Glucose (R00801, EC 3.2.1.20, 3.2.1.26). Catalysed by alpha-glucosidase: SAI5S5_1010920; beta-fructofuranosidase: scrB (SAI5S5_1014930).
* (S)-3-Methyl-2-oxopentanoic acid + Enzyme N6-(lipoyl)lysine <=> [Dihydrolipoyllysine-residue (2-methylpropanoyl)transferase] S-(2-methylbutanoyl)dihydrolipoyllysine + CO2 (R04225, EC 1.2.4.4). Catalysed by 2-oxoisovalerate dehydrogenase E1 component subunit alpha: bfmBAA (SAI5S5_1011000); 2-oxoisovalerate dehydrogenase E1 component subunit beta: bfmBAB (SAI5S5_1010990).
* Enzyme N6-(dihydrolipoyl)lysine + NAD+ <=> Enzyme N6-(lipoyl)lysine + NADH + H+ (R07618, EC 1.8.1.4). Catalysed by dihydrolipoyl dehydrogenase: pdhD, SAI5S5_1011010.
* Sinigrin-6-phosphate + H2O <=> Allyl isothiocyanate + Sulfate + D-Glucose 6-phosphate (R13792, EC 3.2.1.86). Catalysed by 6-phospho-beta-glucosidase: bglA (SAI5S5_1002050).

## Other genes on the map
* nos (SAI5S5_1014470): Nitric oxide synthase oxygenase [K00491; EC 1.14.14.47]
* plsX (SAI5S5_1008730): Phosphate acyltransferase [K03621; EC 2.3.1.274]

## Modules complete in this genome
* Cysteine biosynthesis, serine => cysteine (M00021)
* Shikimate pathway, phosphoenolpyruvate + erythrose-4P => chorismate (M00022)
* C10-C20 isoprenoid biosynthesis, bacteria (M00364)
* Threonine biosynthesis, aspartate => homoserine => threonine (M00018)
* Leucine biosynthesis, 2-oxoisovalerate => 2-oxoisocaproate (M00432)
* Staphyloferrin B biosynthesis, L-serine => staphyloferrin B (M00875)
* Staphyloferrin A biosynthesis, L-ornithine => staphyloferrin A (M00876)
* Staphyloxanthin biosynthesis, bacteria, farnesyl-PP => staphyloxanthin (M01038)

## Related pathways
* Glycolysis / Gluconeogenesis; Citrate cycle (TCA cycle); Pentose phosphate pathway; Ascorbate and aldarate metabolism; Ubiquinone and other terpenoid-quinone biosynthesis; Arginine biosynthesis; Purine metabolism; Alanine, aspartate and glutamate metabolism; Glycine, serine and threonine metabolism; Monobactam biosynthesis; Cysteine and methionine metabolism; Valine, leucine and isoleucine degradation; Valine, leucine and isoleucine biosynthesis; Lysine biosynthesis; Histidine metabolism; Tryptophan metabolism; Phenylalanine, tyrosine and tryptophan biosynthesis; Novobiocin biosynthesis; Cyanoamino acid metabolism; Starch and sucrose metabolism; Streptomycin biosynthesis; Glycerolipid metabolism; Glycerophospholipid metabolism; alpha-Linolenic acid metabolism; Glyoxylate and dicarboxylate metabolism; Butanoate metabolism; Riboflavin metabolism; Pantothenate and CoA biosynthesis; Porphyrin metabolism; Terpenoid backbone biosynthesis; Carotenoid biosynthesis; Biosynthesis of various siderophores; Biosynthesis of various antibiotics; Biosynthesis of various plant secondary metabolites
